One subsystem of Path2Models BMID000000142104, a genome-scale metabolic model of Nonlabens dokdonensis (strain DSM 17205 / KCTC 12402 / DSW-6): 2 reactions and 2 genes.
The model assigns no subsystems; reactions are grouped by the KEGG pathway of their KEGG reaction, so a group may be only a fragment of its pathway. Arrows are two-way because the pipeline did not curate directions.

- H2O + crotonoyl-CoA(4-) ⇌ (S)-3-hydroxybutanoyl-CoA(4-) in the intracellular. (S)-3-Hydroxybutanoyl-CoA hydro-lyase (EC 4.2.1.-, 4.2.1.116, 4.2.1.17, 4.2.1.55), encoded by DDD_1669.
- H2O + benzamide ⇌ NH4(+) + benzoate in the intracellular. Acylamide aminohydrolase (EC 3.5.1.13, 3.5.1.4, 3.5.5.1), encoded by DDD_2253.

Genes: DDD_1669, DDD_2253

Subsystem: Aminobenzoate degradation